NCI_H226_Zielinski_2017_core (PhysiCelldFBA/dfba_sbml_models): Glutamate metabolism
Organism: Homo sapiens
4 reactions and 6 genes.
The model file names no subsystems; reactions are grouped by the subsystem or pathway that their identifiers have in BiGG, VMH, KEGG or MetaCyc, so a group may be only a fragment of its pathway.

- 2 ATP + Bicarbonate + Ammonium -> 2 ADP + Carbamoyl phosphate + 2 H+ + Phosphate in the mitochondrion. carbamoyl-phosphate synthase (ammonia) (mitochondria (EC 6.3.4.16, 6.3.5.5), encoded by CPS1 or CPS1.
- L-Glutamine + H2O -> L-Glutamate + Ammonium in the mitochondrion. glutaminase (mitochondrial) (EC 1.4.1.13, 1.4.7.1, 3.5.1.2), encoded by GLS or GLS2 or GLS2.
- L-Glutamate + H2O + Nicotinamide adenine dinucleotide phosphate -> 2-Oxoglutarate + H+ + Nicotinamide adenine dinucleotide phosphate - reduced + Ammonium in the mitochondrion. glutamate dehydrogenase (NADP), mitochondrial (EC 1.4.1.13, 1.4.1.3, 1.4.1.4), encoded by GLUD2 or GLUD1.
- 1-Pyrroline-5-carboxylate + 2 H2O + Nicotinamide adenine dinucleotide phosphate -> L-Glutamate + H+ + Nicotinamide adenine dinucleotide phosphate - reduced in the mitochondrion. 1-pyrroline-5-carboxylate dehydrogenase, mitochondrial (EC 1.2.1.88, 1.5.1.12), encoded by ALDH4A1 or ALDH4A1.